Cardiolipin Biosynthesis CL(i-13:0/i-21:0/i-21:0/i-15:0) (SMP0060121, PW061069)

Organism: Homo sapiens
Category: Disease

Summary
Cardiolipin (CL) is an important component of the inner mitochondrial membrane where it constitutes about 20% of the total lipid composition. It is essential for the optimal function of numerous enzymes that are involved in mitochondrial energy metabolism. (Wikipedia) Cardiolipin biosynthesis occurs mainly in the mitochondria, but there also exists an alternative synthesis route for CDP-diacylglycerol that takes place in the endoplasmic reticulum. This second route may supplement this pathway. All membrane-localized enzymes are coloured dark green in the image. First, dihydroxyacetone phosphate (or glycerone phosphate) from glycolysis is used by the cytosolic enzyme glycerol-3-phosphate dehydrogenase [NAD(+)] to synthesize sn-glycerol 3-phosphate. Second, the mitochondrial outer membrane enzyme glycerol-3-phosphate acyltransferase esterifies an acyl-group to the sn-1 position of sn-glycerol 3-phosphate to form 1-acyl-sn-glycerol 3-phosphate (lysophosphatidic acid or LPA). Third, the enzyme 1-acyl-sn-glycerol-3-phosphate acyltransferase converts LPA into phosphatidic acid (PA or 1,2-diacyl-sn-glycerol 3-phosphate) by esterifying an acyl-group to the sn-2 position of the glycerol backbone. PA is then transferred to the inner mitochondrial membrane to continue cardiolipin synthesis. Fourth, magnesium-dependent phosphatidate cytidylyltransferase catalyzes the conversion of PA into CDP-diacylglycerol. Fifth, CDP-diacylglycerol--glycerol-3-phosphate 3-phosphatidyltransferase synthesizes phosphatidylglycerophosphate (PGP). Sixth, phosphatidylglycerophosphatase and protein-tyrosine phosphatase dephosphorylates PGP to form phosphatidylglycerol (PG). Last, cardiolipin synthase catalyzes the synthesis of cardiolipin by transferring a phosphatidyl group from a second CDP-diacylglycerol to PG. It requires a divalent metal cation cofactor. Newly synthesized cardiolipins undergo remodeling, a process carried out by the enzyme tafazzin. A mutated tafazzin gene disrupts this post-synthetic remodeling and causes Barth syndrome (BTHS), an X-linked human disease (PMID: 16973164). BTHS patients seem to lack acyl specificity and consequently, many potential cardiolipin species can exist (PMID: 16226238).

Steps
1. NADH + Dihydroxyacetone phosphate + Hydrogen Ion => NAD + Glycerol 3-phosphate; catalyst: Glycerol-3-phosphate dehydrogenase [NAD(+)], cytoplasmic (GPD1)
2. Isotridecanoyl-CoA + Glycerol 3-phosphate => Coenzyme A + LPA(i-13:0/0:0); catalyst: Glycerol-3-phosphate acyltransferase 1, mitochondrial (GPAM)
3. LPA(i-13:0/0:0) + Isoheneicosanoyl-CoA => Coenzyme A + PA(i-13:0/i-21:0); catalyst: 1-acyl-sn-glycerol-3-phosphate acyltransferase epsilon (AGPAT5)
4. Cytidine triphosphate + PA(i-13:0/i-21:0) => CDP-DG(i-13:0/i-21:0) + Pyrophosphate; catalyst: Phosphatidate cytidylyltransferase 2 (CDS2); EC 2.7.7.41
5. CDP-DG(i-13:0/i-21:0) + Glycerol 3-phosphate => Cytidine monophosphate + PGP(i-13:0/i-21:0); catalyst: CDP-diacylglycerol--glycerol-3-phosphate 3-phosphatidyltransferase, mitochondrial (PGS1); EC 2.7.8.5
6. PGP(i-13:0/i-21:0) + Water => PG(i-13:0/i-21:0) + Phosphate; catalyst: Phosphatidylglycerophosphatase and protein-tyrosine phosphatase 1 (PTPMT1)
7. PG(i-13:0/i-21:0) + CDP-DG(i-21:0/i-15:0) => Cytidine monophosphate + CL(i-13:0/i-21:0/i-21:0/i-15:0); catalyst: Cardiolipin synthase (CRLS1)

Linked pathways
Glycolysis via Dihydroxyacetone phosphate

Proteins
Phosphatidate cytidylyltransferase 2 (CDS2, O95674); Cardiolipin synthase (CRLS1, Q9UJA2); CDP-diacylglycerol--glycerol-3-phosphate 3-phosphatidyltransferase, mitochondrial (PGS1, Q32NB8); Glycerol-3-phosphate acyltransferase 1, mitochondrial (GPAM, Q9HCL2); Glycerol-3-phosphate dehydrogenase [NAD(+)], cytoplasmic (GPD1, P21695); Phosphatidylglycerophosphatase and protein-tyrosine phosphatase 1 (PTPMT1, Q8WUK0); 1-acyl-sn-glycerol-3-phosphate acyltransferase epsilon (AGPAT5, Q9NUQ2)

Metabolites
CDP-DG(i-13:0/i-21:0); CDP-DG(i-21:0/i-15:0); CL(i-13:0/i-21:0/i-21:0/i-15:0); Coenzyme A; Cytidine monophosphate; Cytidine triphosphate; Dihydroxyacetone phosphate; Glycerol 3-phosphate; Hydrogen Ion; Isoheneicosanoyl-CoA; Isotridecanoyl-CoA; LPA(i-13:0/0:0); NAD; NADH; PA(i-13:0/i-21:0); PG(i-13:0/i-21:0); PGP(i-13:0/i-21:0); Phosphate; Pyrophosphate; Water

References
PMID 16678169, PMID 21173190, PMID 22409430, PMID 18238778, PMID 16460752, PMID 24549054, PMID 7772607, PMID 14702039, PMID 17974005